Transport in Mycobacterium haemophilum DSM 44634
Subsystem of KBase model GCF_000340435.2, a genome-scale metabolic model of Mycobacterium haemophilum DSM 44634. It holds 53 reactions and 40 genes.
The model file names no subsystems; reactions are grouped by the subsystem or pathway that their identifiers have in BiGG, VMH, KEGG or MetaCyc, so a group may be only a fragment of its pathway.

reaction | equation | compartment | EC | gene rule | PMID
Lead (Pb+2) ABC transporter | H2O [cytosol] + ATP [cytosol] + Pb [cytosol] → ADP [cytosol] + Phosphate [cytosol] + H+ [cytosol] + Pb [extracellular space] | several | - | B586_RS16710 and B586_RS05585 and B586_RS10945 and B586_RS00550 and B586_RS05495 and B586_RS00555 | -
glycine transport in/out via proton symport | Glycine [extracellular space] + H+ [extracellular space] ⇌ Glycine [cytosol] + H+ [cytosol] | several | 2.A.3.1.- | B586_RS16375 and B586_RS11495 | -
oligopeptide-transporting ATPase | H2O [cytosol] + ATP [cytosol] + L-alanylglycine [extracellular space] → ADP [cytosol] + Phosphate [cytosol] + H+ [cytosol] + L-alanylglycine [cytosol] | several | 3.6.3.23, 3.A.1.5.- | B586_RS14295 or B586_RS18200 or B586_RS14305 | -
Dipeptide transport via ABC system (ala-thr) | H2O [cytosol] + ATP [cytosol] + ala-L-Thr-L [extracellular space] → ADP [cytosol] + Phosphate [cytosol] + H+ [cytosol] + ala-L-Thr-L [cytosol] | several | 3.A.1.5.- | B586_RS14295 or B586_RS18200 or B586_RS14305 | -
phosphate ABC transporter permease protein | PPi [cytosol] + H+ [cytosol] → PPi [extracellular space] + H+ [extracellular space] | several | - | B586_RS03075 | -
Dipeptide transport via ABC system (ala-glu) | H2O [cytosol] + ATP [cytosol] + ala-L-glu-L [extracellular space] → ADP [cytosol] + Phosphate [cytosol] + H+ [cytosol] + ala-L-glu-L [cytosol] | several | 3.A.1.5.- | B586_RS14295 or B586_RS18200 or B586_RS14305 | -
oligopeptide-transporting ATPase | H2O [cytosol] + ATP [cytosol] + Cys-Gly [extracellular space] → ADP [cytosol] + Phosphate [cytosol] + H+ [cytosol] + Cys-Gly [cytosol] | several | 3.6.3.23, 3.A.1.5.- | B586_RS14295 or B586_RS18200 or B586_RS14305 | -
Ammonia transport via diffusion | NH3 [extracellular space] ⇌ NH3 [cytosol] | several | - | B586_RS06875 | -
nickel transport via ABC system | H2O [cytosol] + ATP [cytosol] + Ni2+ [extracellular space] → ADP [cytosol] + Phosphate [cytosol] + H+ [cytosol] + Ni2+ [cytosol] | several | 3.6.3.24, 7.2.2.i | B586_RS07230 | -
oligopeptide-transporting ATPase | H2O [cytosol] + ATP [cytosol] + Gly-Met [extracellular space] → ADP [cytosol] + Phosphate [cytosol] + H+ [cytosol] + Gly-Met [cytosol] | several | 3.6.3.23, 3.A.1.5.- | B586_RS14295 or B586_RS18200 or B586_RS14305 | -
Proline-specific permease | H+ [extracellular space] + GABA [extracellular space] ⇌ H+ [cytosol] + GABA [cytosol] | several | - | B586_RS02925 | -
cytochrome oxidase bo3 (ubiquinol-8: 2.5 protons) | 0.5 O2 [cytosol] + 2.5 H+ [cytosol] + Ubiquinol-8 [cytosol] → H2O [cytosol] + 2.5 H+ [extracellular space] + Ubiquinone-8 [cytosol] | several | - | (B586_RS09670 and B586_RS09665) or B586_RS04465 or (B586_RS12125 and B586_RS12120) or (B586_RS07010 and B586_RS09660 and B586_RS09655) | -
oligopeptide-transporting ATPase | H2O [cytosol] + ATP [cytosol] + ala-L-asp-L [extracellular space] → ADP [cytosol] + Phosphate [cytosol] + H+ [cytosol] + ala-L-asp-L [cytosol] | several | 3.6.3.23, 3.A.1.5.- | B586_RS14295 or B586_RS18200 or B586_RS14305 | -
Gly-Phe ABC transporters | H2O [cytosol] + ATP [cytosol] + Gly-Phe [extracellular space] → ADP [cytosol] + Phosphate [cytosol] + H+ [cytosol] + Gly-Phe [cytosol] | several | 3.A.1.5.- | B586_RS14295 or B586_RS18200 or B586_RS14305 | -
D-serine transport via proton symport | H+ [extracellular space] + D-Serine [extracellular space] ⇌ H+ [cytosol] + D-Serine [cytosol] | several | 2.A.3.1.- | B586_RS16375 and B586_RS11495 | -
SERt2 | L-Serine [extracellular space] + H+ [extracellular space] ⇌ L-Serine [cytosol] + H+ [cytosol] | several | 2.A.42.-.- | B586_RS16375 and B586_RS11495 | -
Gly-Cys ABC transporters | H2O [cytosol] + ATP [cytosol] + Gly-Cys [extracellular space] → ADP [cytosol] + Phosphate [cytosol] + H+ [cytosol] + Gly-Cys [cytosol] | several | 3.A.1.5.- | B586_RS14295 or B586_RS18200 or B586_RS14305 | -
oligopeptide-transporting ATPase | H2O [cytosol] + ATP [cytosol] + Gly-Gln [extracellular space] → ADP [cytosol] + Phosphate [cytosol] + H+ [cytosol] + Gly-Gln [cytosol] | several | 3.6.3.23, 3.A.1.5.- | B586_RS14295 or B586_RS18200 or B586_RS14305 | -
iron (III) dicitrate transport via ABC system | H2O [cytosol] + ATP [cytosol] + 2 Citrate [extracellular space] + fe3 [extracellular space] → ADP [cytosol] + Phosphate [cytosol] + H+ [cytosol] + 2 Citrate [cytosol] + fe3 [cytosol] | several | - | B586_RS06450 | -
ATP phosphohydrolase (vitamin B12-importing) | H2O [cytosol] + ATP [cytosol] + Vitamin B12r [extracellular space] → ADP [cytosol] + Phosphate [cytosol] + H+ [cytosol] + Vitamin B12r [cytosol] | several | 3.6.3.33 | B586_RS03890 and B586_RS03895 | -
D-alanine transport via proton symport | H+ [extracellular space] + D-Alanine [extracellular space] ⇌ H+ [cytosol] + D-Alanine [cytosol] | several | 2.A.3.1.- | (B586_RS16375 and B586_RS11495) or (B586_RS16375 and B586_RS11495) | -
Arsenate transporter | Arsenate [cytosol] → Arsenate [extracellular space] | several | - | B586_RS17850 | -
Inorganic phosphate transporter | Phosphate [cytosol] + H+ [cytosol] → Phosphate [extracellular space] + H+ [extracellular space] | several | 2.A.20.-.- | B586_RS03075 | -
ZN2t4 | Zn2+ [cytosol] + H+ [extracellular space] + K+ [extracellular space] ⇌ Zn2+ [extracellular space] + H+ [cytosol] + K+ [cytosol] | several | - | B586_RS02130 | -
Gly-Try ABC transporters | H2O [cytosol] + ATP [cytosol] + Gly-Tyr [extracellular space] → ADP [cytosol] + Phosphate [cytosol] + H+ [cytosol] + Gly-Tyr [cytosol] | several | 3.A.1.5.- | B586_RS14295 or B586_RS18200 or B586_RS14305 | -
Proton sodium antiport | H+ [cytosol] + Na+ [extracellular space] ⇌ H+ [extracellular space] + Na+ [cytosol] | several | - | B586_RS12535 or B586_RS12535 | -
cobalt transport in/out via permease (no H+) | Co2+ [cytosol] ⇌ Co2+ [extracellular space] | several | - | B586_RS14490 | -
chlorideion transport out via diffusion | Cl- [cytosol] ⇌ Cl- [extracellular space] | several | - | B586_RS00905 and B586_RS01490 | -
oligopeptide-transporting ATPase | H2O [cytosol] + ATP [cytosol] + Ala-Leu [extracellular space] → ADP [cytosol] + Phosphate [cytosol] + H+ [cytosol] + Ala-Leu [cytosol] | several | 3.6.3.23, 3.A.1.5.- | B586_RS14295 or B586_RS18200 or B586_RS14305 | -
cadminum transport out via antiport | H+ [extracellular space] + K+ [extracellular space] + Cd2+ [cytosol] ⇌ H+ [cytosol] + K+ [cytosol] + Cd2+ [extracellular space] | several | - | B586_RS02130 | -
glucose/mannose:H+ permease | D-Glucose [extracellular space] + H+ [cytosol] + D-Mannose [cytosol] ⇌ D-Glucose [cytosol] + H+ [extracellular space] + D-Mannose [extracellular space] | several | - | B586_RS17770 | -
oligopeptide-transporting ATPase | H2O [cytosol] + ATP [cytosol] + gly-asp-L [extracellular space] → ADP [cytosol] + Phosphate [cytosol] + H+ [cytosol] + gly-asp-L [cytosol] | several | 3.6.3.23 | B586_RS14295 or B586_RS18200 or B586_RS14305 | -
Fe(III)dicitrate-ABC transport | H2O [cytosol] + ATP [cytosol] + Fe(III)dicitrate [extracellular space] → ADP [cytosol] + Phosphate [cytosol] + H+ [cytosol] + Fe(III)dicitrate [cytosol] | several | 3.6.3.34, 7.2.2.r | B586_RS06450 | -
nitrate transport in via proton symport | H+ [extracellular space] + Nitrate [extracellular space] ⇌ H+ [cytosol] + Nitrate [cytosol] | several | - | B586_RS01575 and B586_RS12880 | -
Dipeptide transport via ABC system (gly-pro-L) | H2O [cytosol] + ATP [cytosol] + gly-pro-L [extracellular space] → ADP [cytosol] + Phosphate [cytosol] + H+ [cytosol] + gly-pro-L [cytosol] | several | 3.A.1.5.- | B586_RS14295 or B586_RS18200 or B586_RS14305 | -
cytochrome-c oxidase (H+/e- = 2) | 0.5 O2 [cytosol] + 6 H+ [cytosol] + 2 Cytochrome c2+ [cytosol] ⇌ H2O [cytosol] + 4 H+ [extracellular space] + 2 Cytochrome c3+ [cytosol] | several | 1.9.3.1 | B586_RS12145 and B586_RS12110 and B586_RS06455 | -
Gly-Leu ABC transporters | H2O [cytosol] + ATP [cytosol] + Gly-Leu [extracellular space] → ADP [cytosol] + Phosphate [cytosol] + H+ [cytosol] + Gly-Leu [cytosol] | several | 3.A.1.5.- | B586_RS14295 or B586_RS18200 or B586_RS14305 | -
O2 transport via diffusion | O2 [extracellular space] ⇌ O2 [cytosol] | several | - | - | -
Vitamin ABC transport | H2O [cytosol] + ATP [cytosol] + Vitamin B12 [extracellular space] → ADP [cytosol] + Phosphate [cytosol] + H+ [cytosol] + Vitamin B12 [cytosol] | several | - | B586_RS03890 and B586_RS03895 | -
choline transport via proton symport | H+ [extracellular space] + Choline [extracellular space] ⇌ H+ [cytosol] + Choline [cytosol] | several | - | B586_RS11305 | -
Dipeptide transport via ABC system (gly-glu) | H2O [cytosol] + ATP [cytosol] + gly-glu-L [extracellular space] → ADP [cytosol] + Phosphate [cytosol] + H+ [cytosol] + gly-glu-L [cytosol] | several | - | B586_RS14295 or B586_RS18200 or B586_RS14305 | -
oligopeptide-transporting ATPase | H2O [cytosol] + ATP [cytosol] + Ala-Gln [extracellular space] → ADP [cytosol] + Phosphate [cytosol] + H+ [cytosol] + Ala-Gln [cytosol] | several | 3.6.3.23, 3.A.1.5.- | B586_RS14295 or B586_RS18200 or B586_RS14305 | -
Dipeptide transport via ABC system (met-ala) | H2O [cytosol] + ATP [cytosol] + met-L-ala-L [extracellular space] → ADP [cytosol] + Phosphate [cytosol] + H+ [cytosol] + met-L-ala-L [cytosol] | several | 3.A.1.5.- | B586_RS14295 or B586_RS18200 or B586_RS14305 | -
Dipeptide transport via ABC system (gly-asn) | H2O [cytosol] + ATP [cytosol] + gly-asn-L [extracellular space] → ADP [cytosol] + Phosphate [cytosol] + H+ [cytosol] + gly-asn-L [cytosol] | several | 3.A.1.5.- | B586_RS14295 or B586_RS18200 or B586_RS14305 | -
oligopeptide-transporting ATPase | H2O [cytosol] + ATP [cytosol] + Ala-His [extracellular space] → ADP [cytosol] + Phosphate [cytosol] + H+ [cytosol] + Ala-His [cytosol] | several | 3.6.3.23, 3.A.1.5.- | B586_RS14295 or B586_RS18200 or B586_RS14305 | -
CO2 transporter via diffusion | CO2 [extracellular space] ⇌ CO2 [cytosol] | several | - | - | -
transport of 4-hydroxybenzyl alcohol [extraorganism-cytosol](passive) | 4-Hydroxy-benzylalcohol [cytosol] → 4-Hydroxy-benzylalcohol [extracellular space] | several | - | - | -
Copper transport via ABC system | H2O [cytosol] + ATP [cytosol] + Cu2+ [extracellular space] → ADP [cytosol] + Phosphate [cytosol] + Cu2+ [cytosol] + H+ [cytosol] | several | - | B586_RS16710 and B586_RS05585 and B586_RS10945 and B586_RS00550 and B586_RS05495 and B586_RS00555 | -
Copper-transporting ATPase | H2O [cytosol] + ATP [cytosol] + Cu2+ [cytosol] → ADP [cytosol] + Phosphate [cytosol] + Cu2+ [extracellular space] + H+ [cytosol] | several | 3.6.3.-, 3.6.3.4, 3.A.3.-.- | B586_RS16710 and B586_RS05585 and B586_RS10945 and B586_RS00550 and B586_RS05495 and B586_RS00555 | -
Mg2+-importing ATPase | H2O [cytosol] + ATP [cytosol] + Mg [extracellular space] → ADP [cytosol] + Phosphate [cytosol] + H+ [cytosol] + Mg [cytosol] | several | 3.6.3.2, 7.2.2.m | - | -
magnesium transport in/out via permease (no H+) | Mg [cytosol] ⇌ Mg [extracellular space] | several | 1.A.35.-.- | B586_RS14490 | -
EX_pro_L_e | L-Proline [cytosol] ⇌ L-Proline [extracellular space] | several | - | B586_RS08250 | -
L-proline transport in via proton symport | H+ [extracellular space] + L-Proline [extracellular space] ⇌ H+ [cytosol] + L-Proline [cytosol] | several | - | B586_RS08250 | -